Glycine cleavage system in Kineococcus radiotolerans SRS30216 = ATCC BAA-149
Subsystem of Kineococcus_radiotolerans_SRS30216_SEED_model (yw595/SEED), a genome-scale metabolic model of Kineococcus radiotolerans SRS30216 = ATCC BAA-149. It holds 3 reactions and 4 genes.

- Tetrahydrofolate + S-Aminomethyldihydrolipoylprotein → NH3 + 5-10-Methylenetetrahydrofolate + Dihydrolipolprotein in the cytosol. S-aminomethyldihydrolipoylprotein:(6S)-tetrahydrofolate (EC 2.1.2.10), encoded by peg.1407 and peg.3675.
- NAD + Dihydrolipolprotein ⇌ NADH + H+ + Lipoylprotein in the cytosol. dihydrolipoylprotein:NAD+ oxidoreductase (EC 1.8.1.4), encoded by (peg.1407) or (peg.1407 and peg.1414) or (peg.4226).
- Glycine + H+ + Lipoylprotein → CO2 + S-Aminomethyldihydrolipoylprotein in the cytosol. glycine:lipoylprotein oxidoreductase (decarboxylating and (EC 1.4.4.2), encoded by peg.1414.

Genes: peg.1407, peg.3675, peg.1414, peg.4226